Cysteine and methionine metabolism in Lancefieldella parvula DSM 20469
Subsystem of KBase model GCF_000024225.1, a genome-scale metabolic model of Lancefieldella parvula DSM 20469. It holds 10 reactions and 6 genes.
The model file names no subsystems; reactions are grouped by the subsystem or pathway that their identifiers have in BiGG, VMH, KEGG or MetaCyc, so a group may be only a fragment of its pathway.

1. Methylthioadenosine methylthioribohydrolase, EC 3.2.2.16, 3.2.2.9
   H2O + 5-Methylthioadenosine <-> Adenine + 5-Methylthio-D-ribose  (cytosol)
   Genes: APAR_RS01985
   KEGG R01401

2. S-Adenosyl-L-homocysteine homocysteinylribohydrolase, EC 3.2.2.9
   H2O + S-Adenosyl-homocysteine <-> Adenine + S-Ribosylhomocysteine  (cytosol)
   Genes: APAR_RS01985
   KEGG R00194

3. L-Cysteine hydrogen-sulfide-lyase (deaminating; pyruvate-forming), EC 4.1.99.1, 4.4.1.1, 4.4.1.28
   H2O + L-Cysteine <-> NH3 + Pyruvate + H+ + H2S  (cytosol)
   Genes: APAR_RS03065
   KEGG R00782

4. O4-succinyl-L-homoserine:hydrogen sulfide S-(3-amino-3-carboxypropyl)transferase, EC 2.5.1.-, 2.5.1.48
   H2S + O-Succinyl-L-homoserine -> Succinate + Homocysteine  (cytosol)
   Genes: APAR_RS01925
   KEGG R01288

5. 5-Methyltetrahydrofolate:L-homocysteine S-methyltransferase, EC 2.1.1.13
   Homocysteine + 5-Methyltetrahydrofolate -> L-Methionine + Tetrahydrofolate  (cytosol)
   KEGG R00946

6. ATP:L-methionine S-adenosyltransferase, EC 2.5.1.6
   H2O + ATP + L-Methionine -> Phosphate + PPi + S-Adenosyl-L-methionine + H+  (cytosol)
   Genes: metK
   KEGG R00177

7. L-methionine:oxidized-thioredoxin S-oxidoreductase, EC 1.8.4.13, 1.8.4.14
   H2O + L-Methionine + trdox <-> L-Methionine S-oxide + trdrd  (cytosol)
   Genes: msrA
   KEGG R02025

8. O-acetyl-L-homoserine acetate-lyase (L-homocysteine forming)
   H2S2O3 + O-Acetyl-L-homoserine + trdrd -> Acetate + H+ + Sulfite + Homocysteine + trdox  (cytosol)
   Genes: APAR_RS01925
   KEGG R02026

9. O-acetyl-L-homoserine:hydrogen sulfide S-(3-amino-3-carboxypropyl)transferase, EC 2.5.1.49, 4.2.99.10
   H2S + O-Acetyl-L-homoserine -> Acetate + Homocysteine  (cytosol)
   Genes: APAR_RS01925
   KEGG R01287

10. Succinyl-CoA:L-homoserine O-succinyltransferase, EC 2.3.1.46
   Succinyl-CoA + L-Homoserine -> CoA + O-Succinyl-L-homoserine  (cytosol)
   Genes: APAR_RS00410
   KEGG R01777